A KEGG organism pathway
Organism: Sphingomonas melonis (Prokaryotes > Bacteria > Alphaproteobacteria > Sphingomonas) (part 5 of 7)
Projected from a reference pathway through KEGG orthologs, so not all of it need apply to this organism.

Further reactions
* 2-Methylbenzyl alcohol <=> 2-Methylbenzaldehyde. 2-Methylbenzyl alcohol + NAD+ <=> 2-Methylbenzaldehyde + NADH + H+ (R05348, EC 1.1.1.90). Catalysed by aryl-alcohol dehydrogenase: BJP26_16315.
* 3-Methylbenzyl alcohol <=> 3-Methylbenzaldehyde. 3-Methylbenzyl alcohol + NAD+ <=> 3-Methylbenzaldehyde + NADH + H+ (R05347, EC 1.1.1.90). Catalysed by aryl-alcohol dehydrogenase: BJP26_16315.
* 2-(1,2-Epoxy-1,2-dihydrophenyl)acetyl-CoA <=> 2-Oxepin-2(3H)-ylideneacetyl-CoA (R09837, EC 5.3.3.18). Catalysed by 2-(1,2-epoxy-1,2-dihydrophenyl)acetyl-CoA isomerase: BJP26_12905, BJP26_16285.
* 3-Oxo-5,6-dehydrosuberyl-CoA <=> 5-Carboxy-2-pentenoyl-CoA. 3-Oxo-5,6-dehydrosuberyl-CoA + CoA <=> 5-Carboxy-2-pentenoyl-CoA + Acetyl-CoA (R09839, EC 2.3.1.223). Catalysed by 2-(1,2-epoxy-1,2-dihydrophenyl)acetyl-CoA isomerase: BJP26_12905, BJP26_16285.
* 5-Carboxy-2-pentenoyl-CoA <=> (3S)-3-Hydroxyadipyl-CoA. 5-Carboxy-2-pentenoyl-CoA + H2O <=> (3S)-3-Hydroxyadipyl-CoA (R06942, EC 4.2.1.17). Catalysed by enoyl-CoA hydratase: BJP26_12920.
* (3S)-3-Hydroxyadipyl-CoA <=> 3-Oxoadipyl-CoA. (3S)-3-Hydroxyadipyl-CoA + NAD+ <=> 3-Oxoadipyl-CoA + NADH + H+ (R06941, EC 1.1.1.157). Catalysed by 3-hydroxybutyryl-CoA dehydrogenase: BJP26_02525, BJP26_18740.
* 3-Oxoadipyl-CoA <=> Succinyl-CoA. Succinyl-CoA + Acetyl-CoA <=> CoA + 3-Oxoadipyl-CoA (R00829, EC 2.3.1.16). Catalysed by acetyl-CoA acyltransferase: BJP26_07840.
* Coproporphyrin III <=> Fe-coproporphyrin III. Fe-coproporphyrin III + 2 H+ <=> Coproporphyrin III + Fe2+ (R11329, EC 4.99.1.9). Catalysed by protoporphyrin/coproporphyrin ferrochelatase: BJP26_02120.
* L-Tryptophan <=> L-Formylkynurenine. L-Tryptophan + Oxygen <=> L-Formylkynurenine (R00678, EC 1.13.11.11). Catalysed by tryptophan 2,3-dioxygenase: BJP26_15935.
* 3-Hydroxy-L-kynurenine <=> 3-Hydroxyanthranilate. 3-Hydroxy-L-kynurenine + H2O <=> 3-Hydroxyanthranilate + L-Alanine (R02668, EC 3.7.1.3). Catalysed by kynureninase: BJP26_11390.
* 3-Methoxy-4-hydroxy-5-polyprenylbenzoate <=> 2-Polyprenyl-6-methoxyphenol. 3-Methoxy-4-hydroxy-5-polyprenylbenzoate <=> 2-Polyprenyl-6-methoxyphenol + CO2 (R08772, EC 4.1.1.130). Catalysed by 4-hydroxy-3-methoxy-5-polyprenylbenzoate decarboxylase: BJP26_00245.
* L-Leucine <=> 4-Methyl-2-oxopentanoate. L-Leucine + 2-Oxoglutarate <=> 4-Methyl-2-oxopentanoate + L-Glutamate (R01090, EC 2.6.1.42). Catalysed by branched-chain amino acid aminotransferase: BJP26_16255.
* 3-Methylbutanoyl-CoA <=> 3-Methylcrotonyl-CoA. 3-Methylbutanoyl-CoA + FAD <=> 3-Methylcrotonyl-CoA + FADH2 (R04095, EC 1.3.8.4, 1.3.8.7). Catalysed by acyl-CoA dehydrogenase: BJP26_06360, BJP26_10340, BJP26_16295, BJP26_18950; isovaleryl-CoA dehydrogenase: BJP26_17590.
* 3-Methylcrotonyl-CoA <=> 3-Methylglutaconyl-CoA. ATP + 3-Methylcrotonyl-CoA + HCO3- <=> ADP + Orthophosphate + 3-Methylglutaconyl-CoA (R04138, EC 6.4.1.4). Catalysed by 3-methylcrotonyl-CoA carboxylase alpha subunit: BJP26_17605.
* Anthraniloyl-CoA <=> 2-Methylquinolin-4-ol. Anthraniloyl-CoA + 2 Malonyl-CoA <=> 2-Methylquinolin-4-ol + 3 CO2 + 3 CoA (R12049, EC 2.3.1.-). Catalysed by acyl carrier protein: BJP26_09425, BJP26_17730.
* Indoleglycerol phosphate <=> Indole. Indoleglycerol phosphate <=> Indole + D-Glyceraldehyde 3-phosphate (R02340, EC 4.2.1.20). Catalysed by tryptophan synthase alpha chain: BJP26_07460; tryptophan synthase beta chain: BJP26_07465.
* Acetate <=> Acetyl-CoA. ATP + Acetate + CoA <=> AMP + Diphosphate + Acetyl-CoA (R00235, EC 6.2.1.1). Catalysed by acetyl-CoA synthetase: BJP26_09920.
* L-Gulonate <=> L-Gulono-1,4-lactone. L-Gulono-1,4-lactone + H2O <=> L-Gulonate (R02933, EC 3.1.1.17). Catalysed by gluconolactonase: BJP26_05195.
* 5,10-Methylenetetrahydrofolate <=> 5-Methyltetrahydrofolate. 5-Methyltetrahydrofolate + NAD+ <=> 5,10-Methylenetetrahydrofolate + NADH + H+ (R07168, EC 1.5.1.54). Catalysed by methylenetetrahydrofolate reductase (NADH): BJP26_06120.
* 2-trans,6-trans-Farnesal <=> Farnesoic acid. 2-trans,6-trans-Farnesal + NAD+ + H2O <=> Farnesoic acid + NADH + H+ (R08146, EC 1.2.1.3). Catalysed by aldehyde dehydrogenase (NAD+): BJP26_16120.
* Carbamoyl phosphate <=> N-Carbamoyl-L-aspartate. Carbamoyl phosphate + L-Aspartate <=> Orthophosphate + N-Carbamoyl-L-aspartate (R01397, EC 2.1.3.2). Catalysed by aspartate carbamoyltransferase catalytic subunit: BJP26_18170.
* N-Carbamoyl-L-aspartate <=> (S)-Dihydroorotate. (S)-Dihydroorotate + H2O <=> N-Carbamoyl-L-aspartate (R01993, EC 3.5.2.3). Catalysed by dihydroorotase: BJP26_01075, BJP26_18165.
* Orotate + 5-Phospho-alpha-D-ribose 1-diphosphate <=> Orotidine 5'-phosphate. Orotidine 5'-phosphate + Diphosphate <=> Orotate + 5-Phospho-alpha-D-ribose 1-diphosphate (R01870, EC 2.4.2.10). Catalysed by orotate phosphoribosyltransferase: BJP26_03745.
* L-Threonine <=> 2-Oxobutanoate. L-Threonine <=> 2-Oxobutanoate + Ammonia (R00996, EC 4.3.1.19). Catalysed by threonine dehydratase: BJP26_06210, BJP26_17325.
* (Gal)1 (GlcNAc)2 (S)1 <=> (Gal)1 (GlcNAc)1 (S)1. G13074 + H2O <=> G01391 + N-Acetyl-D-glucosamine (R07809, EC 3.2.1.52). Catalysed by hexosaminidase: BJP26_16835.
* (Gal)1 (GlcNAc)2 (S)2 <=> (Gal)1 (GlcNAc)1 (S)1. G13073 + H2O <=> G01391 + N-Acetyl-D-glucosamine 6-sulfate (R07810, EC 3.2.1.52). Catalysed by hexosaminidase: BJP26_16835.
* L-Tryptophan <=> 7-Chloro-L-tryptophan. L-Tryptophan + FADH2 + Cl- + Oxygen + H+ <=> 7-Chloro-L-tryptophan + FAD + 2 H2O (R09570, EC 1.14.19.9). Catalysed by tryptophan 7-halogenase: BJP26_08645, BJP26_08650, BJP26_08655, BJP26_09050, BJP26_13220, BJP26_13290, BJP26_13325, BJP26_18360.
* (2R)-3-Sulfolactate <=> 3-Sulfopyruvate. (2R)-3-Sulfolactate + NAD+ <=> 3-Sulfopyruvate + NADH + H+ (R07136, EC 1.1.1.37). Catalysed by malate dehydrogenase: BJP26_07915.
* 3-Oxopropanoate <=> Acetyl-CoA. 3-Oxopropanoate + CoA + NAD+ <=> Acetyl-CoA + CO2 + NADH + H+ (R00705, EC 1.2.1.18, 1.2.1.27). Catalysed by malonate-semialdehyde dehydrogenase (acetylating) / methylmalonate-semialdehyde dehydrogenase: BJP26_00270.
* 3-Oxopropanoate <=> Acetyl-CoA. 3-Oxopropanoate + CoA + NADP+ <=> Acetyl-CoA + CO2 + NADPH + H+ (R00706, EC 1.2.1.18). Catalysed by malonate-semialdehyde dehydrogenase (acetylating) / methylmalonate-semialdehyde dehydrogenase: BJP26_00270.
* (GalNAc)2 (GlcA)1 (S)1 <=> DWA-2. G13043 + H2O <=> DWA-2 + N-Acetylgalactosamine (R07824, EC 3.2.1.35). Catalysed by hyaluronoglucosaminidase: BJP26_08285.
* Acetoacetate <=> (R)-3-Hydroxybutanoate. (R)-3-Hydroxybutanoate + NAD+ <=> Acetoacetate + NADH + H+ (R01361, EC 1.1.1.30). Catalysed by 3-hydroxybutyrate dehydrogenase: BJP26_06055.
* 3-Aminopropanal <=> beta-Alanine. 3-Aminopropanal + NAD+ + H2O <=> beta-Alanine + NADH + H+ (R00904, EC 1.2.1.3). Catalysed by aldehyde dehydrogenase (NAD+): BJP26_16120.
* 8-Amino-7-(carboxyamino)nonanoate <=> Dethiobiotin. 8-Amino-7-(carboxyamino)nonanoate + ATP <=> Dethiobiotin + ADP + Orthophosphate (R12934, EC 6.3.3.3). Catalysed by dethiobiotin synthetase: BJP26_00300.
* L-Histidine <=> Hercynine. L-Histidine + 3 S-Adenosyl-L-methionine + H+ <=> Hercynine + 3 S-Adenosyl-L-homocysteine (R01169, EC 2.1.1.44). Catalysed by L-histidine Nalpha-methyltransferase: BJP26_02510.
* 1D-myo-Inositol 3-phosphate <=> myo-Inositol. 1D-myo-Inositol 3-phosphate + H2O <=> myo-Inositol + Orthophosphate (R01187, EC 3.1.3.25). Catalysed by myo-inositol-1(or 4)-monophosphatase: BJP26_08155, BJP26_10185.
* 1-Acyl-sn-glycerol 3-phosphate <=> Phosphatidate. Phosphatidate + CoA <=> 1-Acyl-sn-glycerol 3-phosphate + Acyl-CoA (R02241, EC 2.3.1.51). Catalysed by 1-acyl-sn-glycerol-3-phosphate acyltransferase: BJP26_02955.
* 2,5-Dioxopentanoate <=> 2-Oxoglutarate. 2,5-Dioxopentanoate + NADP+ + H2O <=> 2-Oxoglutarate + NADPH + H+ (R00264, EC 1.2.1.26, 1.2.1.3). Catalysed by aldehyde dehydrogenase (NAD+): BJP26_16120; 2,5-dioxopentanoate dehydrogenase: BJP26_04970.
* (S)-1-Pyrroline-5-carboxylate <=> L-Proline. L-Proline + NAD+ <=> (S)-1-Pyrroline-5-carboxylate + NADH + H+ (R01248, EC 1.5.1.2). Catalysed by pyrroline-5-carboxylate reductase: BJP26_16245.
* 3-(Methylthio)propanoyl-CoA <=> 3-(Methylthio)acryloyl-CoA. 3-(Methylthio)propanoyl-CoA + Acceptor <=> 3-(Methylthio)acryloyl-CoA + Reduced acceptor (R11130, EC 1.3.99.41). Catalysed by 3-(methylsulfanyl)propanoyl-CoA dehydrogenase: BJP26_01370, BJP26_07870.
* Canthaxanthin <=> Phoenicoxanthin. Canthaxanthin + 2 Reduced ferredoxin + H+ + Oxygen <=> Phoenicoxanthin + 2 Oxidized ferredoxin + H2O (R07568, EC 1.14.15.24). Catalysed by beta-carotene 3-hydroxylase: BJP26_02830.
* Phoenicoxanthin <=> Astaxanthin. Phoenicoxanthin + 2 Reduced ferredoxin + H+ + Oxygen <=> Astaxanthin + 2 Oxidized ferredoxin + H2O (R07572, EC 1.14.15.24). Catalysed by beta-carotene 3-hydroxylase: BJP26_02830.
* Prephenate <=> 3-(4-Hydroxyphenyl)pyruvate. Prephenate + NAD+ <=> 3-(4-Hydroxyphenyl)pyruvate + CO2 + NADH + H+ (R01728, EC 1.3.1.12). Catalysed by cyclohexadieny/prephenate dehydrogenase: BJP26_02950.
* Succinate semialdehyde <=> Succinate. Succinate semialdehyde + NAD+ + H2O <=> Succinate + NADH + H+ (R00713, EC 1.2.1.16). Catalysed by succinate-semialdehyde dehydrogenase / glutarate-semialdehyde dehydrogenase: BJP26_04895.
* Succinate semialdehyde <=> Succinate. Succinate semialdehyde + NADP+ + H2O <=> Succinate + NADPH + H+ (R00714, EC 1.2.1.16, 1.2.1.79). Catalysed by succinate-semialdehyde dehydrogenase / glutarate-semialdehyde dehydrogenase: BJP26_04895.
* L-Arogenate <=> L-Tyrosine. L-Arogenate + NAD+ <=> L-Tyrosine + CO2 + NADH + H+ (R00732, EC 1.3.1.43). Catalysed by cyclohexadieny/prephenate dehydrogenase: BJP26_02950.
* Benzyl alcohol <=> Benzaldehyde. Benzyl alcohol + NAD+ <=> Benzaldehyde + NADH + H+ (R01763, EC 1.1.1.90). Catalysed by aryl-alcohol dehydrogenase: BJP26_16315.
* Pectate <=> Digalacturonate. Pectate + H2O <=> Digalacturonate + Pectate (R02360, EC 3.2.1.15). Catalysed by polygalacturonase: BJP26_05430.
* L-Arogenate <=> L-Phenylalanine. L-Arogenate <=> L-Phenylalanine + H2O + CO2 (R00691, EC 4.2.1.51). Catalysed by prephenate dehydratase: BJP26_00140.
* L-Ornithine <=> Putrescine. L-Ornithine <=> Putrescine + CO2 (R00670, EC 4.1.1.17). Catalysed by ornithine decarboxylase: BJP26_17320.
* Benzene <=> Phenol. Benzene + Oxygen + NADH + H+ <=> Phenol + NAD+ + H2O (R10042, EC 1.14.13.244). Catalysed by phenol/toluene 2-monooxygenase (NADH) P3/A3: BJP26_18680; phenol/toluene 2-monooxygenase (NADH) P1/A1: BJP26_18670; phenol/toluene 2-monooxygenase (NADH) P2/A2: BJP26_18675; phenol/toluene 2-monooxygenase (NADH) P4/A4: BJP26_18685; phenol/toluene 2-monooxygenase (NADH) P5/A5: BJP26_18690.
* Phenol <=> Catechol. Phenol + Oxygen + NADH + H+ <=> Catechol + NAD+ + H2O (R10043, EC 1.14.13.244). Catalysed by phenol/toluene 2-monooxygenase (NADH) P3/A3: BJP26_18680; phenol/toluene 2-monooxygenase (NADH) P1/A1: BJP26_18670; phenol/toluene 2-monooxygenase (NADH) P2/A2: BJP26_18675; phenol/toluene 2-monooxygenase (NADH) P4/A4: BJP26_18685; phenol/toluene 2-monooxygenase (NADH) P5/A5: BJP26_18690.
* D-Arginine <=> 5-Guanidino-2-oxopentanoate. D-Arginine + Acceptor + H2O <=> 5-Guanidino-2-oxopentanoate + Ammonia + Reduced acceptor (R11018, EC 1.4.99.6). Catalysed by D-arginine dehydrogenase: BJP26_01030.
* UDP-glucuronate <=> UDP-D-galacturonate (R01385, EC 5.1.3.6). Catalysed by UDP-glucuronate 4-epimerase: BJP26_09015.
* Hexadecanoic acid <=> Palmitoyl-CoA. ATP + Hexadecanoic acid + CoA <=> AMP + Palmitoyl-CoA + Diphosphate (R01280, EC 6.2.1.3). Catalysed by long-chain-fatty-acid---CoA ligase: BJP26_07845, BJP26_18060.
* Ubiquinone + NADH + H+ => Ubiquinol + NAD+. Ubiquinone + NADH + H+ + 4 H+ <=> Ubiquinol + NAD+ + 4 H+ (R11945, EC 7.1.1.2). Catalysed by NADH-quinone oxidoreductase subunit A: BJP26_10180; NADH-quinone oxidoreductase subunit B: BJP26_10175; NADH-quinone oxidoreductase subunit C: BJP26_10170; NADH-quinone oxidoreductase subunit D: BJP26_10165; NADH-quinone oxidoreductase subunit E: BJP26_10155; NADH-quinone oxidoreductase subunit F: BJP26_10150; NADH-quinone oxidoreductase subunit G: BJP26_10145; NADH-quinone oxidoreductase subunit H: BJP26_10140; NADH-quinone oxidoreductase subunit I: BJP26_10135; NADH-quinone oxidoreductase subunit J: BJP26_10130; NADH-quinone oxidoreductase subunit K: BJP26_10125; NADH-quinone oxidoreductase subunit L: BJP26_10120; NADH-quinone oxidoreductase subunit M: BJP26_10115; NADH-quinone oxidoreductase subunit N: BJP26_10110.
* D-Ribose 5-phosphate <=> 5-Phospho-alpha-D-ribose 1-diphosphate. ATP + D-Ribose 5-phosphate <=> AMP + 5-Phospho-alpha-D-ribose 1-diphosphate (R01049, EC 2.7.6.1). Catalysed by ribose-phosphate pyrophosphokinase: BJP26_02840.
* 2-Oxoadipate <=> Glutaryl-CoA. 2-Oxoadipate + CoA + NAD+ <=> Glutaryl-CoA + CO2 + NADH + H+ (R01933, EC 1.2.1.-). Catalysed by dihydrolipoyl dehydrogenase: BJP26_07940, BJP26_12380; 2-oxoglutarate dehydrogenase E2 component (dihydrolipoamide succinyltransferase): BJP26_07935.
* Malonyl-[acyl-carrier protein] + Hexadecanoyl-[acp] <=> 3-Oxostearoyl-[acp]. Hexadecanoyl-[acp] + Malonyl-[acyl-carrier protein] <=> 3-Oxostearoyl-[acp] + Acyl-carrier protein + CO2 (R07762, EC 2.3.1.179). Catalysed by 3-oxoacyl-[acyl-carrier-protein] synthase II: BJP26_09420.
* 3-Oxostearoyl-[acp] <=> (3R)-3-Hydroxyoctadecanoyl-[acyl-carrier protein]. 3-Oxostearoyl-[acp] + NADPH + H+ <=> (3R)-3-Hydroxyoctadecanoyl-[acyl-carrier protein] + NADP+ (R07763, EC 1.1.1.100). Catalysed by 3-oxoacyl-[acyl-carrier protein] reductase: BJP26_06970, BJP26_09430, BJP26_12820, BJP26_19060.
* (3R)-3-Hydroxyoctadecanoyl-[acyl-carrier protein] <=> (2E)-Octadecenoyl-[acp]. (3R)-3-Hydroxyoctadecanoyl-[acyl-carrier protein] <=> (2E)-Octadecenoyl-[acp] + H2O (R07764, EC 2.3.1.-, 4.2.1.-). Catalysed by 3-hydroxyacyl-[acyl-carrier-protein] dehydratase: BJP26_18875.
* (2E)-Octadecenoyl-[acp] <=> Octadecanoyl-[acyl-carrier protein]. (2E)-Octadecenoyl-[acp] + NADH + H+ <=> Octadecanoyl-[acyl-carrier protein] + NAD+ (R07765, EC 1.3.1.9). Catalysed by enoyl-[acyl-carrier protein] reductase I: BJP26_00075; enoyl-[acyl-carrier protein] reductase II: BJP26_03810.
* Retinol <=> Retinal. Retinol + NAD+ <=> Retinal + NADH + H+ (R02124, EC 1.1.1.1). Catalysed by S-(hydroxymethyl)glutathione dehydrogenase / alcohol dehydrogenase: BJP26_10335, BJP26_10675, BJP26_15335, BJP26_15425; alcohol dehydrogenase, propanol-preferring: BJP26_06990, BJP26_19200.
* Links beta-Carotene and Zeaxanthin. beta-Carotene + 4 Reduced ferredoxin + 2 H+ + 2 Oxygen <=> Zeaxanthin + 4 Oxidized ferredoxin + 2 H2O (R09747, EC 1.14.15.24). Catalysed by beta-carotene 3-hydroxylase: BJP26_02830.
* CoA <=> Acyl-carrier protein. CoA + Apo-[acyl-carrier protein] <=> Adenosine 3',5'-bisphosphate + Acyl-carrier protein (R01625, EC 2.7.8.7, 2.7.8.-). Catalysed by holo-[acyl-carrier protein] synthase: BJP26_03755; 4'-phosphopantetheinyl transferase: BJP26_14645.
* Pantetheine 4'-phosphate <=> Dephospho-CoA. Dephospho-CoA + H2O <=> Pantetheine 4'-phosphate + AMP (R03036, EC 3.6.1.9). Catalysed by nucleoside triphosphate diphosphatase: BJP26_08420.
* Acetoacetyl-CoA <=> Acetoacetate. Succinyl-CoA + Acetoacetate <=> Succinate + Acetoacetyl-CoA (R00410, EC 2.8.3.5). Catalysed by 3-oxoacid CoA-transferase subunit A: BJP26_17875, BJP26_18640; 3-oxoacid CoA-transferase subunit B: BJP26_17890, BJP26_18645.
* Acetoacetyl-CoA <=> (S)-3-Hydroxybutanoyl-CoA. (S)-3-Hydroxybutanoyl-CoA + NADP+ <=> Acetoacetyl-CoA + NADPH + H+ (R01976, EC 1.1.1.157). Catalysed by 3-hydroxybutyryl-CoA dehydrogenase: BJP26_02525, BJP26_18740.
* (R)-3-Hydroxybutanoyl-CoA <=> Poly-beta-hydroxybutyrate. n (R)-3-Hydroxybutanoyl-CoA <=> Poly-beta-hydroxybutyrate + n CoA (R04254, EC 2.3.1.304). Catalysed by poly[(R)-3-hydroxyalkanoate] polymerase subunit PhaC: BJP26_02190, BJP26_05035.
* Poly-beta-hydroxybutyrate <=> (R)-3-((R)-3-Hydroxybutanoyloxy)butanoate. Poly-beta-hydroxybutyrate + H2O <=> Poly[(R)-3-hydroxybutanoate]x + (R)-3-((R)-3-Hydroxybutanoyloxy)butanoate (R05118, EC 3.1.1.75). Catalysed by poly(3-hydroxybutyrate) depolymerase: BJP26_05255.
* Episterol <=> 5,7,24(28)-Ergostatrienol. Episterol + 2 Ferrocytochrome b5 + Oxygen + 2 H+ <=> 5,7,24(28)-Ergostatrienol + 2 Ferricytochrome b5 + 2 H2O (R07505). Catalysed by Delta7-sterol 5-desaturase: BJP26_02355.
* Propanoyl-CoA <=> 2-Methylacetoacetyl-CoA. Propanoyl-CoA + Acetyl-CoA <=> CoA + 2-Methylacetoacetyl-CoA (R00927, EC 2.3.1.16). Catalysed by acetyl-CoA acyltransferase: BJP26_07840.
* 2,5-Dichloro-4-oxohex-2-enedioate <=> 2,5-Dichloro-carboxymethylenebut-2-en-4-olide. 2,5-Dichloro-carboxymethylenebut-2-en-4-olide + H2O <=> 2,5-Dichloro-4-oxohex-2-enedioate (R06835, EC 3.1.1.45). Catalysed by carboxymethylenebutenolidase: BJP26_03075, BJP26_03110, BJP26_04965.
* L-Glutamate <=> L-Glutamine. L-Glutamine + H2O <=> L-Glutamate + Ammonia (R00256, EC 3.5.1.2, 6.3.5.5). Catalysed by carbamoyl-phosphate synthase large subunit: BJP26_16740; carbamoyl-phosphate synthase small subunit: BJP26_16730; phosphoribosylformylglycinamidine synthase subunit PurQ / glutaminase: BJP26_11420.
* L-Glutamate <=> D-Glutamate (R00260, EC 5.1.1.3). Catalysed by glutamate racemase: BJP26_04470.
* 2-Oxoglutarate <=> L-Glutamate. 2 L-Glutamate + NADP+ <=> L-Glutamine + 2-Oxoglutarate + NADPH + H+ (R00114, EC 1.4.1.13). Catalysed by glutamate synthase (NADPH) large chain: BJP26_04085; glutamate synthase (NADPH) small chain: BJP26_04075.
* L-Glutamate <=> (S)-1-Pyrroline-5-carboxylate. (S)-1-Pyrroline-5-carboxylate + NAD+ + 2 H2O <=> L-Glutamate + NADH + H+ (R00707, EC 1.2.1.88). Catalysed by RHH-type transcriptional regulator, proline utilization regulon repressor / proline dehydrogenase / delta 1-pyrroline-5-carboxylate dehydrogenase: putA.
* 2-Oxoglutarate <=> L-Glutamate. L-Glutamate + NAD+ + H2O <=> 2-Oxoglutarate + Ammonia + NADH + H+ (R00243, EC 1.4.1.2). Catalysed by glutamate dehydrogenase: BJP26_06840.
* (4R)-4-Hydroxy-2-oxoglutarate <=> L-erythro-4-Hydroxyglutamate. L-erythro-4-Hydroxyglutamate + 2-Oxoglutarate <=> (4R)-4-Hydroxy-2-oxoglutarate + L-Glutamate (R05052, EC 2.6.1.1). Catalysed by aspartate aminotransferase: BJP26_04195.
* L-erythro-4-Hydroxyglutamate <=> L-1-Pyrroline-3-hydroxy-5-carboxylate. L-1-Pyrroline-3-hydroxy-5-carboxylate + NAD+ + 2 H2O <=> L-erythro-4-Hydroxyglutamate + NADH + H+ (R04444, EC 1.2.1.88). Catalysed by RHH-type transcriptional regulator, proline utilization regulon repressor / proline dehydrogenase / delta 1-pyrroline-5-carboxylate dehydrogenase: putA.
* L-erythro-4-Hydroxyglutamate <=> L-1-Pyrroline-3-hydroxy-5-carboxylate. L-1-Pyrroline-3-hydroxy-5-carboxylate + NADP+ + 2 H2O <=> L-erythro-4-Hydroxyglutamate + NADPH + H+ (R04445, EC 1.2.1.88). Catalysed by RHH-type transcriptional regulator, proline utilization regulon repressor / proline dehydrogenase / delta 1-pyrroline-5-carboxylate dehydrogenase: putA.
* L-erythro-4-Hydroxyglutamate <=> L-4-Hydroxyglutamate semialdehyde. L-erythro-4-Hydroxyglutamate + NADH + H+ <=> L-4-Hydroxyglutamate semialdehyde + NAD+ + H2O (R05051, EC 1.2.1.88). Catalysed by RHH-type transcriptional regulator, proline utilization regulon repressor / proline dehydrogenase / delta 1-pyrroline-5-carboxylate dehydrogenase: putA.
* Glycine <=> L-Threonine. L-Threonine <=> Glycine + Acetaldehyde (R00751, EC 4.1.2.48). Catalysed by threonine aldolase: BJP26_02455, BJP26_12695.
* Pyruvate <=> (S)-Lactate. (S)-Lactate + 2 Ferricytochrome c <=> Pyruvate + 2 Ferrocytochrome c + 2 H+ (R00196, EC 1.1.2.3). Catalysed by L-lactate dehydrogenase (cytochrome): lldD (BJP26_16425).
* (S)-Lactate <=> Acetate. (S)-Lactate + Oxygen <=> Acetate + CO2 + H2O (R00319, EC 1.13.12.4). Catalysed by lactate 2-monooxygenase: BJP26_04730.
* Acetate <=> Acetyl adenylate. ATP + Acetate <=> Diphosphate + Acetyl adenylate (R00316, EC 6.2.1.1). Catalysed by acetyl-CoA synthetase: BJP26_09920.
* Acetyl adenylate <=> Acetyl-CoA. Acetyl adenylate + CoA <=> AMP + Acetyl-CoA (R00236, EC 6.2.1.1). Catalysed by acetyl-CoA synthetase: BJP26_09920.
* Acetaldehyde <=> Acetate. Acetaldehyde + NAD+ + H2O <=> Acetate + NADH + H+ (R00710, EC 1.2.1.3). Catalysed by aldehyde dehydrogenase (NAD+): BJP26_16120.
* Acetaldehyde <=> Acetate. Acetaldehyde + NADP+ + H2O <=> Acetate + NADPH + H+ (R00711, EC 1.2.1.-). Catalysed by aldehyde dehydrogenase: BJP26_06995, BJP26_09870, BJP26_19205.
* alpha-D-Ribose 1,2-cyclic phosphate 5-phosphate <=> D-Ribose 1,5-bisphosphate. alpha-D-Ribose 1,2-cyclic phosphate 5-phosphate + H2O <=> D-Ribose 1,5-bisphosphate (R10205, EC 3.1.4.55). Catalysed by phosphoribosyl 1,2-cyclic phosphate phosphodiesterase: BJP26_08410.
* Pyruvate <=> Acetyl-CoA. Pyruvate + CoA + NAD+ <=> Acetyl-CoA + CO2 + NADH + H+ (R00209, EC 1.2.1.104). Catalysed by pyruvate dehydrogenase E1 component subunit alpha: BJP26_08805; pyruvate dehydrogenase E1 component subunit beta: BJP26_08800; dihydrolipoyl dehydrogenase: BJP26_07940, BJP26_12380; pyruvate dehydrogenase E2 component (dihydrolipoyllysine-residue acetyltransferase): BJP26_12395.
* Pyruvate <=> L-Cysteine. L-Cysteine + H2O <=> Hydrogen sulfide + Pyruvate + Ammonia (R00782, EC 4.4.1.13). Catalysed by cysteine-S-conjugate beta-lyase: BJP26_05680.
* L-Cystine <=> Thiocysteine. L-Cystine + H2O <=> Pyruvate + Ammonia + Thiocysteine (R02408, EC 4.4.1.13). Catalysed by cysteine-S-conjugate beta-lyase: BJP26_05680.
* L-Cysteate <=> 3-Sulfopyruvate. L-Cysteate + 2-Oxoglutarate <=> 3-Sulfopyruvate + L-Glutamate (R02433, EC 2.6.1.1). Catalysed by aspartate aminotransferase: BJP26_04195.
* D-Alanine <=> D-Alanyl-D-alanine. ATP + 2 D-Alanine <=> ADP + Orthophosphate + D-Alanyl-D-alanine (R01150, EC 6.3.2.4). Catalysed by D-alanine-D-alanine ligase: BJP26_12230.
* Pyruvate <=> Mercaptopyruvate. Mercaptopyruvate + Thioredoxin <=> Hydrogen sulfide + Pyruvate + Thioredoxin disulfide (R03105, EC 2.8.1.2). Catalysed by thiosulfate/3-mercaptopyruvate sulfurtransferase: sseA (BJP26_05685).
* 3-Sulfinylpyruvate <=> 3-Sulfino-L-alanine. 3-Sulfino-L-alanine + 2-Oxoglutarate <=> 3-Sulfinylpyruvate + L-Glutamate (R02619, EC 2.6.1.1). Catalysed by aspartate aminotransferase: BJP26_04195.
* L-Cysteine + [Enzyme]-cysteine <=> [Enzyme]-S-sulfanylcysteine. [Enzyme]-cysteine + L-Cysteine <=> [Enzyme]-S-sulfanylcysteine + L-Alanine (R07460, EC 2.8.1.7). Catalysed by cysteine desulfurase: BJP26_15880.
* Mercaptopyruvate <=> L-Cysteine. L-Cysteine + 2-Oxoglutarate <=> Mercaptopyruvate + Glutamate (R00896, EC 2.6.1.1). Catalysed by aspartate aminotransferase: BJP26_04195.
* Phosphoenolpyruvate <=> Pyruvate. Nucleoside triphosphate + Pyruvate <=> NDP + Phosphoenolpyruvate (R02320, EC 2.7.1.40). Catalysed by pyruvate kinase: BJP26_02660.
* Oxaloacetate <=> L-Aspartate. L-Aspartate + H2O + Oxygen <=> Oxaloacetate + Ammonia + Hydrogen peroxide (R00357, EC 1.4.3.16). Catalysed by L-aspartate oxidase: BJP26_02020.
* Glyoxylate <=> Glycolate. Glycolate + NAD+ <=> Glyoxylate + NADH + H+ (R00717, EC 1.1.1.26). Catalysed by glyoxylate reductase: BJP26_10560.
* 2-Oxoglutarate <=> Succinyl-CoA. 2-Oxoglutarate + CoA + NAD+ <=> Succinyl-CoA + CO2 + NADH + H+ (R08549, EC 1.2.1.105). Catalysed by 2-oxoglutarate dehydrogenase E1 component: BJP26_07930; dihydrolipoyl dehydrogenase: BJP26_07940, BJP26_12380; 2-oxoglutarate dehydrogenase E2 component (dihydrolipoamide succinyltransferase): BJP26_07935.
* D-Glutamate <=> D-Glutamine. D-Glutamine + H2O <=> D-Glutamate + Ammonia (R01579, EC 3.5.1.2). Catalysed by phosphoribosylformylglycinamidine synthase subunit PurQ / glutaminase: BJP26_11420.
* 2-Methylpropanoyl-CoA <=> 2-Methylprop-2-enoyl-CoA. 2-Methylpropanoyl-CoA + Acceptor <=> 2-Methylprop-2-enoyl-CoA + Reduced acceptor (R02661, EC 1.3.8.7). Catalysed by acyl-CoA dehydrogenase: BJP26_06360, BJP26_10340, BJP26_16295, BJP26_18950.
* 2-Methylprop-2-enoyl-CoA <=> (S)-3-Hydroxyisobutyryl-CoA. 2-Methylprop-2-enoyl-CoA + H2O <=> (S)-3-Hydroxyisobutyryl-CoA (R04224, EC 4.2.1.17). Catalysed by enoyl-CoA hydratase: BJP26_12920.
* (S)-3-Hydroxyisobutyrate <=> (S)-Methylmalonate semialdehyde. (S)-3-Hydroxyisobutyrate + NAD+ <=> (S)-Methylmalonate semialdehyde + NADH + H+ (R05066, EC 1.1.1.31). Catalysed by 3-hydroxyisobutyrate dehydrogenase: BJP26_00285.
* (S)-Methylmalonate semialdehyde <=> Propanoyl-CoA. (S)-Methylmalonate semialdehyde + CoA + NAD+ <=> Propanoyl-CoA + CO2 + NADH + H+ (R00935, EC 1.2.1.27). Catalysed by malonate-semialdehyde dehydrogenase (acetylating) / methylmalonate-semialdehyde dehydrogenase: BJP26_00270.
* (S)-Methylmalonate semialdehyde <=> Methylmalonate. (S)-Methylmalonate semialdehyde + NAD+ + H2O <=> Methylmalonate + NADH + H+ (R03869, EC 1.2.1.3). Catalysed by aldehyde dehydrogenase (NAD+): BJP26_16120.
* Phenylpyruvate <=> 2-Hydroxyphenylacetate. Phenylpyruvate + Oxygen <=> 2-Hydroxyphenylacetate + CO2 (R01372, EC 1.13.11.27). Catalysed by 4-hydroxyphenylpyruvate dioxygenase: BJP26_01700.
* 2-Phenylacetamide <=> Phenylacetic acid. 2-Phenylacetamide + H2O <=> Phenylacetic acid + Ammonia (R02540, EC 3.5.1.4). Catalysed by amidase: BJP26_10295, BJP26_15985.
* L-Phenylalanine <=> 2-Phenylacetamide. L-Phenylalanine + Oxygen <=> 2-Phenylacetamide + CO2 (R00698, EC 1.11.1.21). Catalysed by catalase-peroxidase: BJP26_10660, BJP26_18040.
* L-Phenylalanine <=> L-Tyrosine. Tetrahydrobiopterin + L-Phenylalanine + Oxygen <=> Dihydrobiopterin + L-Tyrosine + H2O (R01795, EC 1.14.16.1). Catalysed by phenylalanine-4-hydroxylase: BJP26_12830.
* Mandelonitrile <=> Prunasin. Prunasin + H2O <=> Mandelonitrile + D-Glucose (R02558, EC 3.2.1.21). Catalysed by beta-glucosidase: BJP26_06465, BJP26_13235, BJP26_13270, BJP26_16685, BJP26_16825, BJP26_18410; beta-glucosidase: BJP26_08670.
* Prunasin <=> Amygdalin. Prunasin + D-Glucose <=> Amygdalin + H2O (R02985, EC 3.2.1.21). Catalysed by beta-glucosidase: BJP26_06465, BJP26_13235, BJP26_13270, BJP26_16685, BJP26_16825, BJP26_18410; beta-glucosidase: BJP26_08670.
* Quercetin <=> Isoquercitrin. Isoquercitrin + H2O <=> Quercetin + beta-D-Glucose (R13065, EC 3.2.1.21). Catalysed by beta-glucosidase: BJP26_06465, BJP26_13235, BJP26_13270, BJP26_16685, BJP26_16825, BJP26_18410; beta-glucosidase: BJP26_08670.
* 4-Coumaryl alcohol <=> p-Hydroxyphenyl lignin (R04007, EC 1.11.1.21). Catalysed by catalase-peroxidase: BJP26_10660, BJP26_18040.
* Coniferyl alcohol <=> Guaiacyl lignin (R02596, EC 1.11.1.21). Catalysed by catalase-peroxidase: BJP26_10660, BJP26_18040.
* Sinapyl alcohol <=> Syringyl lignin (R03919, EC 1.11.1.21). Catalysed by catalase-peroxidase: BJP26_10660, BJP26_18040.
* Itaconate <=> Itaconyl-CoA. ATP + Itaconate + CoA <=> ADP + Orthophosphate + Itaconyl-CoA (R02404, EC 6.2.1.5). Catalysed by succinyl-CoA synthetase alpha subunit: BJP26_07925; succinyl-CoA synthetase beta subunit: BJP26_02825.
* GTP <=> GMP. GTP + H2O <=> GMP + Diphosphate (R00426, EC 3.6.1.9). Catalysed by nucleoside triphosphate diphosphatase: BJP26_08420.
* GTP <=> Guanosine 3'-diphosphate 5'-triphosphate. ATP + GTP <=> AMP + Guanosine 3'-diphosphate 5'-triphosphate (R00429, EC 2.7.6.5). Catalysed by GTP diphosphokinase / guanosine-3',5'-bis(diphosphate) 3'-diphosphatase: BJP26_02230.
* Guanosine 3'-diphosphate 5'-triphosphate <=> Guanosine 3',5'-bis(diphosphate). Guanosine 3'-diphosphate 5'-triphosphate + H2O <=> Guanosine 3',5'-bis(diphosphate) + Orthophosphate (R03409, EC 3.6.1.11, 3.6.1.40). Catalysed by exopolyphosphatase / guanosine-5'-triphosphate,3'-diphosphate pyrophosphatase: BJP26_01530, BJP26_08095.
* Guanosine 3',5'-bis(diphosphate) <=> GDP. Guanosine 3',5'-bis(diphosphate) + H2O <=> GDP + Diphosphate (R00336, EC 3.1.7.2). Catalysed by GTP diphosphokinase / guanosine-3',5'-bis(diphosphate) 3'-diphosphatase: BJP26_02230; guanosine-3',5'-bis(diphosphate) 3'-pyrophosphohydrolase: BJP26_14105.
* GDP <=> GTP. GTP + Pyruvate <=> GDP + Phosphoenolpyruvate (R00430, EC 2.7.1.40). Catalysed by pyruvate kinase: BJP26_02660.
* dGTP <=> dGMP. dGTP + H2O <=> dGMP + Diphosphate (R01855, EC 3.6.1.-). Catalysed by XTP/dITP diphosphohydrolase: BJP26_00915.
* dGTP <=> Deoxyguanosine. dGTP + H2O <=> Deoxyguanosine + Triphosphate (R01856, EC 3.1.5.1). Catalysed by dGTPase: BJP26_12205.
* Tetrahydrofolate <=> 10-Formyltetrahydrofolate. 10-Formyltetrahydrofolate + H2O <=> Formate + Tetrahydrofolate (R00944, EC 3.5.1.10). Catalysed by formyltetrahydrofolate deformylase: BJP26_09755, BJP26_10685.
* Folinic acid <=> 5,10-Methenyltetrahydrofolate. ATP + Folinic acid + H+ <=> ADP + Orthophosphate + 5,10-Methenyltetrahydrofolate (R02301, EC 6.3.3.2). Catalysed by 5-formyltetrahydrofolate cyclo-ligase: BJP26_10255.
* Tetrahydrofolate <=> 10-Formyltetrahydrofolate. L-Methionyl-tRNA + 10-Formyltetrahydrofolate <=> Tetrahydrofolate + N-Formylmethionyl-tRNA (R03940, EC 2.1.2.9). Catalysed by methionyl-tRNA formyltransferase: BJP26_09155.
* Tetrahydrofolate <=> 5,10-Methenyltetrahydrofolate. 5'-Phosphoribosylglycinamide + 5,10-Methenyltetrahydrofolate + H2O <=> 5'-Phosphoribosyl-N-formylglycinamide + Tetrahydrofolate (R04326, EC 2.1.2.2). Catalysed by phosphoribosylglycinamide formyltransferase 1: BJP26_08065.
* Thiosulfate <=> Sulfite. Thiosulfate + Cyanide ion <=> Sulfite + Thiocyanate (R01931, EC 2.8.1.1). Catalysed by thiosulfate/3-mercaptopyruvate sulfurtransferase: sseA.
* AMP <=> Adenine. AMP + H2O <=> Adenine + D-Ribose 5-phosphate (R00182, EC 3.2.2.4). Catalysed by AMP nucleosidase: BJP26_07620.
* Adenosine <=> Adenine. Adenosine + Orthophosphate <=> Adenine + alpha-D-Ribose 1-phosphate (R01561, EC 2.4.2.1). Catalysed by purine-nucleoside/S-methyl-5'-thioadenosine phosphorylase / adenosine deaminase: BJP26_02135.

The pathway described above: Metabolic pathways - Sphingomonas melonis
KEGG pathway smy01100
